N-glycan metabolism in Homo sapiens
Subsystem of blankName (saracardoso/Metabolic_Models), a genome-scale metabolic model of Homo sapiens. It holds 84 reactions and 69 genes.

1. MAR07274, EC 2.4.1.258
   dolichyl-phosphate-D-mannose + G00006 → dolichyl-phosphate + G10595 + H+  (endoplasmic reticulum)
   Genes: ALG3

2. MAR07261, EC 2.4.1.256
   dolichyl-phosphate + H2O → dolichol + Pi  (endoplasmic reticulum)
   Genes: ALG10

3. Dolichol Diffusion, Human (Uterus) (MAR00333), EC 3.6.1.43
   dolichol [endoplasmic reticulum] ⇌ dolichol [cytosol]

4. MAR07263, EC 2.7.1.108
   CTP + dolichol → CDP + dolichyl-phosphate + H+  (cytosol)
   Genes: DOLK

5. MAR07264, EC 2.7.8.15
   dolichyl-phosphate + UDP-N-acetylglucosamine → N-acetyl-D-glucosaminyldiphosphodolichol + UMP  (cytosol)
   Genes: DPAGT1

6. MAR07265, EC 2.4.1.141
   N-acetyl-D-glucosaminyldiphosphodolichol + UDP-N-acetylglucosamine → H+ + N,N-chitobiosyldiphosphodolichol + UDP  (cytosol)
   Genes: ALG13 or ALG14

7. MAR07266, EC 2.4.1.142
   GDP-mannose + N,N-chitobiosyldiphosphodolichol → beta-D-mannosyldiacetylchitobiosyldiphosphodolichol + GDP + H+  (cytosol)
   Genes: ALG1

8. MAR07267, EC 2.4.1.132
   beta-D-mannosyldiacetylchitobiosyldiphosphodolichol + GDP-mannose → alpha-D-mannosyl-beta-D-mannosyl-diacetylchitobiosyldiphosphodolichol + GDP + H+  (cytosol)
   Genes: ALG2

9. MAR07268, EC 2.4.1.257
   alpha-D-mannosyl-beta-D-mannosyl-diacetylchitobiosyldiphosphodolichol + GDP-mannose → G00005 + GDP + H+  (cytosol)
   Genes: ALG2

10. MAR07269, EC 2.4.1.131
   G00005 + GDP-mannose → G10526 + GDP + H+  (cytosol)
   Genes: ALG11

11. MAR07270, EC 2.4.1.131
   G10526 + GDP-mannose → G00006 + GDP + H+  (cytosol)
   Genes: ALG11

12. MAR07271, EC 2.4.1.83
   dolichyl-phosphate + GDP-mannose → dolichyl-phosphate-D-mannose + GDP  (cytosol)
   Genes: (DPM1 and DPM2 and DPM3) or ALG12

13. UDPglucose:Dolichyl-Phosphate Beta-D-Glucosyltransferase (Liver) (MAR01818), EC 2.4.1.117
   dolichyl-phosphate + UDP-glucose → UDP + dolichyl-D-glucosyl-phosphate  (cytosol)
   Genes: ALG5
   Evidence: PMID 8280060

14. Dolichyl Beta-D-Glucosyl Phosphate Flippase (Liver) (MAR00316)
   dolichyl-D-glucosyl-phosphate [cytosol] → dolichyl-D-glucosyl-phosphate [endoplasmic reticulum]
   Evidence: PMID 12137737

15. MAR07279, EC 2.4.1.267
   dolichyl-D-glucosyl-phosphate + G00007 → dolichyl-phosphate + G10598 + H+  (endoplasmic reticulum)
   Genes: ALG6

16. MAR07278, EC 2.4.1.117
   dolichyl-phosphate + UDP-glucose → dolichyl-D-glucosyl-phosphate + UDP  (endoplasmic reticulum)
   Genes: ALG5

17. MAR07280, EC 2.4.1.265
   dolichyl-D-glucosyl-phosphate + G10598 → dolichyl-phosphate + G10599 + H+  (endoplasmic reticulum)
   Genes: ALG8

18. MAR07281, EC 2.4.1.256
   dolichyl-D-glucosyl-phosphate + G10599 → (Glc)3 (GlcNAc)2 (Man)9 (PP-Dol)1 + dolichyl-phosphate + H+  (endoplasmic reticulum)
   Genes: ALG10 or ALG10B or ALG8

19. MAR07285, EC 2.4.99.18
   (Glc)3 (GlcNAc)2 (Man)9 (PP-Dol)1 + [protein]-L-asparagine → (alpha-D-Glucosyl)3-(alpha-D-mannosyl)8-beta-D-mannosyl-diacetylchitobiosyl-L-asparagine (protein) + dolichyl-diphosphate + H+  (endoplasmic reticulum)
   Genes: (RPN2 and DAD1 and STT3A and RPN1 and DDOST) or (TUSC3 and RPN2 and DAD1 and STT3B and RPN1 and DDOST)

20. MAR07286, EC 3.2.1.106
   (alpha-D-Glucosyl)3-(alpha-D-mannosyl)8-beta-D-mannosyl-diacetylchitobiosyl-L-asparagine (protein) + H2O → (alpha-D-Glucosyl)2-(alpha-D-mannosyl)8-beta-D-mannosyl-diacetylchitobiosyl-L-asparagine (protein) + glucose  (endoplasmic reticulum)
   Genes: MOGS

21. MAR07287, EC 3.2.1.84
   (alpha-D-Glucosyl)2-(alpha-D-mannosyl)8-beta-D-mannosyl-diacetylchitobiosyl-L-asparagine (protein) + H2O → (alpha-D-Glucosyl)-(alpha-D-mannosyl)8-beta-D-mannosyl-diacetylchitobiosyl-L-asparagine (protein) + glucose  (endoplasmic reticulum)
   Genes: GANAB

22. MAR07288
   (alpha-D-Glucosyl)-(alpha-D-mannosyl)8-beta-D-mannosyl-diacetylchitobiosyl-L-asparagine (protein) + H2O → glucosyl-(alpha-D-mannosyl)7-beta-D-mannosyl-diacetylchitobiosyl-L-asparagine, isoform C (protein) + mannose  (endoplasmic reticulum)

23. MAR07291, EC 3.2.1.113
   glucosyl-(alpha-D-mannosyl)7-beta-D-mannosyl-diacetylchitobiosyl-L-asparagine, isoform C (protein) + H2O → glucosyl-(alpha-D-mannosyl)6-beta-D-mannosyl-diacetylchitobiosyl-L-asparagine (protein) + mannose  (endoplasmic reticulum)
   Genes: MAN1A1 or MAN1C1 or MAN1B1 or MAN1A2

24. MAR07289, EC 3.2.1.113
   (alpha-D-Glucosyl)-(alpha-D-mannosyl)8-beta-D-mannosyl-diacetylchitobiosyl-L-asparagine (protein) + H2O → glucosyl-(alpha-D-mannosyl)7-beta-D-mannosyl-diacetylchitobiosyl-L-asparagine, isoform B (protein) + mannose  (endoplasmic reticulum)
   Genes: MAN1A1 or MAN1C1 or MAN1B1 or MAN1A2

25. MAR07292
   glucosyl-(alpha-D-mannosyl)7-beta-D-mannosyl-diacetylchitobiosyl-L-asparagine, isoform B (protein) + H2O → glucosyl-(alpha-D-mannosyl)6-beta-D-mannosyl-diacetylchitobiosyl-L-asparagine (protein) + mannose  (endoplasmic reticulum) Closed in the default model.

26. MAR07290
   (alpha-D-Glucosyl)-(alpha-D-mannosyl)8-beta-D-mannosyl-diacetylchitobiosyl-L-asparagine (protein) + H2O → (alpha-D-mannosyl)8-beta-D-mannosyl-diacetylchitobiosyl-L-asparagine (protein) + glucose  (endoplasmic reticulum)

27. MAR07293, EC 3.2.1.113
   (alpha-D-mannosyl)8-beta-D-mannosyl-diacetylchitobiosyl-L-asparagine (protein) + H2O → (alpha-D-mannosyl)7-beta-D-mannosyl-diacetylchitobiosyl-L-asparagine, isoform B (protein) + mannose  (endoplasmic reticulum)
   Genes: MAN1A1 or MAN1C1 or MAN1B1 or MAN1A2

28. MAR08691
   dolichyl-diphosphate + H2O → dolichyl-phosphate + H+ + Pi  (endoplasmic reticulum)
   Genes: DOLPP1

29. MAR08692
   dolichyl-D-glucosyl-phosphate + H2O → dolichyl-phosphate + glucose + H+  (endoplasmic reticulum) Closed in the default model.

30. MAR07275, EC 2.4.1.259
   dolichyl-phosphate-D-mannose + G10595 → dolichyl-phosphate + G10596 + H+  (endoplasmic reticulum)
   Genes: (DPM1 and DPM2 and DPM3) or ALG9

31. MAR07276, EC 2.4.1.260
   dolichyl-phosphate-D-mannose + G10596 → dolichyl-phosphate + G10597 + H+  (endoplasmic reticulum)
   Genes: ALG12 or ALG3

32. MAR07277, EC 2.4.1.261
   dolichyl-phosphate-D-mannose + G10597 → dolichyl-phosphate + G00007 + H+  (endoplasmic reticulum)
   Genes: ALG9

33. MAR07301
   (alpha-D-Glucosyl)3-(alpha-D-mannosyl)8-beta-D-mannosyl-diacetylchitobiosyl-L-asparagine (protein) + 4 H2O → (alpha-D-mannosyl)7-beta-D-mannosyl-diacetylchitobiosyl-L-asparagine, isoform A (protein) + 3 glucose + mannose  (Golgi apparatus) Closed in the default model.

34. MAR07310, EC 3.2.1.113
   (alpha-D-mannosyl)7-beta-D-mannosyl-diacetylchitobiosyl-L-asparagine, isoform A (protein) + H2O → (alpha-D-mannosyl)6-beta-D-mannosyl-diacetylchitobiosyl-L-asparagine (protein) (A) + mannose  (Golgi apparatus)
   Genes: MAN1A1 or MAN1C1 or MAN1B1 or MAN1A2

35. MAR07315, EC 3.2.1.113
   (alpha-D-mannosyl)6-beta-D-mannosyl-diacetylchitobiosyl-L-asparagine (protein) (A) + H2O → (alpha-D-mannosyl)5-beta-D-mannosyl-diacetylchitobiosyl-L-asparagine (protein) (C) + mannose  (Golgi apparatus)
   Genes: MAN1A1 or MAN1C1 or MAN1B1 or MAN1A2

36. MAR07320, EC 3.2.1.113
   (alpha-D-mannosyl)5-beta-D-mannosyl-diacetylchitobiosyl-L-asparagine (protein) (C) + H2O → (alpha-D-mannosyl)4-beta-D-mannosyl-diacetylchitobiosyl-L-asparagine (protein) + mannose  (Golgi apparatus)
   Genes: MAN1A1 or MAN1C1 or MAN1B1 or MAN1A2

37. MAR07323, EC 2.4.1.101
   (alpha-D-mannosyl)4-beta-D-mannosyl-diacetylchitobiosyl-L-asparagine (protein) + UDP-N-acetylglucosamine → H+ + nm4masn + UDP  (Golgi apparatus)
   Genes: MGAT1

38. MAR07324, EC 3.2.1.114
   2 H2O + nm4masn → 2 mannose + nm2masn  (Golgi apparatus)
   Genes: MAN2A1 or MAN2A2

39. MAR07325, EC 2.4.1.143
   nm2masn + UDP-N-acetylglucosamine → H+ + n2m2masn + UDP  (Golgi apparatus)
   Genes: MGAT2

40. MAR07326, EC 2.4.1.144
   n2m2masn + UDP-N-acetylglucosamine → H+ + n2m2nmasn + UDP  (Golgi apparatus)
   Genes: MGAT3

41. MAR07327, EC 2.4.1.145
   n2m2masn + UDP-N-acetylglucosamine → G00020 + H+ + UDP  (Golgi apparatus)
   Genes: MGAT4A or MGAT4B or MGAT4C

42. MAR07328, EC 2.4.1.155
   G00020 + UDP-N-acetylglucosamine → G00021 + H+ + UDP  (Golgi apparatus)
   Genes: MGAT5

43. MAR07329, EC 2.4.1.201
   G00021 + UDP-N-acetylglucosamine → G00022 + H+ + UDP  (Golgi apparatus)
   Genes: MGAT4C
   Evidence: PMID 10570912

44. MAR07332, EC 2.4.1.68
   GDP-L-fucose + n2m2masn → fn2m2masn + GDP + H+  (Golgi apparatus)
   Genes: FUT8 Closed in the default model.

45. MAR07333, EC 2.4.1.38
   fn2m2masn + 2 UDP-galactose → 2 H+ + l2fn2m2masn + 2 UDP  (Golgi apparatus)
   Genes: B4GALT1 or B4GALT2 or B4GALT5 or B4GALT3 Closed in the default model.

46. MAR07334, EC 2.4.99.1
   2 CMP-N-acetylneuraminate + l2fn2m2masn → 2 CMP + 2 H+ + PA6  (Golgi apparatus)
   Genes: ST6GAL1 or ST6GAL2 Closed in the default model.

47. MAR08693, EC 2.4.1.145
   n2m2masn + UDP-N-acetylglucosamine → H+ + n3m2masn + UDP  (Golgi apparatus)
   Genes: MGAT4A or MGAT4B or MGAT4C

48. MAR08694, EC 2.4.1.155
   n3m2masn + UDP-N-acetylglucosamine → H+ + n4m2masn + UDP  (Golgi apparatus)
   Genes: MGAT5

49. MAR08695
   n4m2masn + UDP-N-acetylglucosamine → H+ + n5m2masn + UDP  (Golgi apparatus)

50. MAR07313, EC 3.2.1.113
   (alpha-D-mannosyl)7-beta-D-mannosyl-diacetylchitobiosyl-L-asparagine, isoform A (protein) + H2O → (alpha-D-mannosyl)6-beta-D-mannosyl-diacetylchitobiosyl-L-asparagine (protein) (C) + mannose  (Golgi apparatus)
   Genes: MAN1A1 or MAN1C1 or MAN1B1 or MAN1A2

51. MAR07319, EC 3.2.1.113
   (alpha-D-mannosyl)6-beta-D-mannosyl-diacetylchitobiosyl-L-asparagine (protein) (C) + H2O → (alpha-D-mannosyl)5-beta-D-mannosyl-diacetylchitobiosyl-L-asparagine (protein) (C) + mannose  (Golgi apparatus)
   Genes: MAN1A1 or MAN1C1 or MAN1B1 or MAN1A2

52. MAR07302
   (alpha-D-Glucosyl)2-(alpha-D-mannosyl)8-beta-D-mannosyl-diacetylchitobiosyl-L-asparagine (protein) + 3 H2O → (alpha-D-mannosyl)7-beta-D-mannosyl-diacetylchitobiosyl-L-asparagine, isoform A (protein) + 2 glucose + mannose  (Golgi apparatus) Closed in the default model.

53. MAR07303
   (alpha-D-Glucosyl)-(alpha-D-mannosyl)8-beta-D-mannosyl-diacetylchitobiosyl-L-asparagine (protein) + 2 H2O → (alpha-D-mannosyl)7-beta-D-mannosyl-diacetylchitobiosyl-L-asparagine, isoform A (protein) + glucose + mannose  (Golgi apparatus) Closed in the default model.

54. MAR07304
   glucosyl-(alpha-D-mannosyl)7-beta-D-mannosyl-diacetylchitobiosyl-L-asparagine, isoform C (protein) + 2 H2O → (alpha-D-mannosyl)6-beta-D-mannosyl-diacetylchitobiosyl-L-asparagine (protein) (C) + glucose + mannose  (Golgi apparatus) Closed in the default model.

55. MAR07305
   glucosyl-(alpha-D-mannosyl)7-beta-D-mannosyl-diacetylchitobiosyl-L-asparagine, isoform B (protein) + 2 H2O → (alpha-D-mannosyl)6-beta-D-mannosyl-diacetylchitobiosyl-L-asparagine (protein) (B2) + glucose + mannose  (Golgi apparatus)

56. MAR07317, EC 3.2.1.113
   (alpha-D-mannosyl)6-beta-D-mannosyl-diacetylchitobiosyl-L-asparagine (protein) (B2) + H2O → (alpha-D-mannosyl)5-beta-D-mannosyl-diacetylchitobiosyl-L-asparagine (protein) (B1) + mannose  (Golgi apparatus)
   Genes: MAN1A1 or MAN1C1 or MAN1B1 or MAN1A2

57. MAR07321, EC 3.2.1.113
   (alpha-D-mannosyl)5-beta-D-mannosyl-diacetylchitobiosyl-L-asparagine (protein) (B1) + H2O → (alpha-D-mannosyl)4-beta-D-mannosyl-diacetylchitobiosyl-L-asparagine (protein) + mannose  (Golgi apparatus)
   Genes: MAN1A1 or MAN1C1 or MAN1B1 or MAN1A2

58. MAR07318, EC 3.2.1.113
   (alpha-D-mannosyl)6-beta-D-mannosyl-diacetylchitobiosyl-L-asparagine (protein) (B2) + H2O → (alpha-D-mannosyl)5-beta-D-mannosyl-diacetylchitobiosyl-L-asparagine (protein) (B2) + mannose  (Golgi apparatus)
   Genes: MAN1A1 or MAN1C1 or MAN1B1 or MAN1A2

59. MAR07322, EC 3.2.1.113
   (alpha-D-mannosyl)5-beta-D-mannosyl-diacetylchitobiosyl-L-asparagine (protein) (B2) + H2O → (alpha-D-mannosyl)4-beta-D-mannosyl-diacetylchitobiosyl-L-asparagine (protein) + mannose  (Golgi apparatus)
   Genes: MAN1A1 or MAN1C1 or MAN1B1 or MAN1A2

60. MAR07306
   glucosyl-(alpha-D-mannosyl)6-beta-D-mannosyl-diacetylchitobiosyl-L-asparagine (protein) + 2 H2O → (alpha-D-mannosyl)5-beta-D-mannosyl-diacetylchitobiosyl-L-asparagine (protein) (B1) + glucose + mannose  (Golgi apparatus)

61. MAR07308, EC 3.2.1.113
   (alpha-D-mannosyl)8-beta-D-mannosyl-diacetylchitobiosyl-L-asparagine (protein) + H2O → (alpha-D-mannosyl)7-beta-D-mannosyl-diacetylchitobiosyl-L-asparagine, isoform A (protein) + mannose  (Golgi apparatus)
   Genes: MAN1A1 or MAN1C1 or MAN1B1 or MAN1A2

62. MAR07309, EC 3.2.1.113
   (alpha-D-mannosyl)8-beta-D-mannosyl-diacetylchitobiosyl-L-asparagine (protein) + H2O → (alpha-D-mannosyl)7-beta-D-mannosyl-diacetylchitobiosyl-L-asparagine, isoform C (protein) + mannose  (Golgi apparatus)
   Genes: MAN1A1 or MAN1C1 or MAN1B1 or MAN1A2

63. MAR07314, EC 3.2.1.113
   (alpha-D-mannosyl)7-beta-D-mannosyl-diacetylchitobiosyl-L-asparagine, isoform C (protein) + H2O → (alpha-D-mannosyl)6-beta-D-mannosyl-diacetylchitobiosyl-L-asparagine (protein) (C) + mannose  (Golgi apparatus)
   Genes: MAN1A1 or MAN1C1 or MAN1B1 or MAN1A2

64. MAR07311, EC 3.2.1.113
   (alpha-D-mannosyl)7-beta-D-mannosyl-diacetylchitobiosyl-L-asparagine, isoform B (protein) + H2O → (alpha-D-mannosyl)6-beta-D-mannosyl-diacetylchitobiosyl-L-asparagine (protein) (B1) + mannose  (Golgi apparatus)
   Genes: MAN1A1 or MAN1C1 or MAN1B1 or MAN1A2

65. MAR07316, EC 3.2.1.113
   (alpha-D-mannosyl)6-beta-D-mannosyl-diacetylchitobiosyl-L-asparagine (protein) (B1) + H2O → (alpha-D-mannosyl)5-beta-D-mannosyl-diacetylchitobiosyl-L-asparagine (protein) (B1) + mannose  (Golgi apparatus)
   Genes: MAN1A1 or MAN1C1 or MAN1B1 or MAN1A2

66. MAR07312, EC 3.2.1.113
   (alpha-D-mannosyl)7-beta-D-mannosyl-diacetylchitobiosyl-L-asparagine, isoform B (protein) + H2O → (alpha-D-mannosyl)6-beta-D-mannosyl-diacetylchitobiosyl-L-asparagine (protein) (B2) + mannose  (Golgi apparatus)
   Genes: MAN1A1 or MAN1C1 or MAN1B1 or MAN1A2

67. MAR07580, EC 3.2.1.51
   H2O + PA6 → 6-deoxy-L-galactose + de-Fuc form of PA6  (extracellular)
   Genes: FUCA2 or FUCA1 Closed in the default model.

68. MAR07582, EC 3.2.1.51
   H2O + PA6 → 6-deoxy-L-galactose + de-Fuc form of PA6  (lysosome)
   Genes: FUCA2 or FUCA1 Closed in the default model.

69. MAR07574, EC 3.5.1.26
   de-Fuc form of PA6 + H2O → [protein]-L-asparagine + de-Fuc form of PA6 (wo peptide linkage)  (lysosome)
   Genes: AGA

70. MAR07575, EC 3.2.1.96
   de-Fuc form of PA6 (wo peptide linkage) + H2O → de-Fuc, GlcNAc removed PA6 (wo peptide linkage) + N-acetylglucosamine  (lysosome)
   Genes: ENGASE

71. MAR07576, EC 3.4.16.5, 3.2.1.18, 3.2.1.23
   de-Fuc, GlcNAc removed PA6 (wo peptide linkage) + 2 H2O → l2n2m2mn + 2 N-acetylneuraminate  (lysosome)
   Genes: CTSA or NEU2 or NEU3 or GLB1 or NEU4 or NEU1

72. MAR07577, EC 3.1.6.4, 3.2.1.18, 3.2.1.23, 3.4.16.5
   2 H2O + l2n2m2mn → 2 galactose + n2m2mn  (lysosome)
   Genes: CTSA and GALNS and GLB1 and NEU1

73. MAR07578, EC 3.2.1.52
   2 H2O + n2m2mn → (alpha-D-mannosyl)2-beta-D-mannosyl-N-acetylglucosamine + 2 N-acetylglucosamine  (lysosome)
   Genes: HEXB or HEXD or HEXA

74. MAR07428, EC 3.2.1.24
   (alpha-D-mannosyl)2-beta-D-mannosyl-N-acetylglucosamine + 2 H2O → beta-1,4-mannose-N-acetylglucosamine + 2 mannose  (lysosome)
   Genes: MAN2B2 or MAN2B1 or MAN2C1

75. MAR07429, EC 3.2.1.25
   beta-1,4-mannose-N-acetylglucosamine + H2O → mannose + N-acetylglucosamine  (lysosome)
   Genes: MANBA

76. MAR07585, EC 3.5.1.26
   H2O + n2m2nmasn → [protein]-L-asparagine + n2m2nm  (lysosome)
   Genes: AGA

77. MAR07586
   H2O + n2m2nm → n2m2nmn + N-acetylglucosamine  (lysosome)
   Genes: ENGASE

78. MAR07587, EC 3.2.1.52
   3 H2O + n2m2nmn → (alpha-D-mannosyl)2-beta-D-mannosyl-N-acetylglucosamine + 3 N-acetylglucosamine  (lysosome)
   Genes: HEXB or HEXD or HEXA

79. MAR01532, EC 2.5.1.10
   PPi + trans,trans,cis-geranyl-geranyl-pp ⇌ dimethylallyl-PP + farnesyl-PP  (cytosol)
   Genes: GGPS1 or FDPS
   Evidence: PMID 9741684, 9054372

80. Farnesyltranstransferase (Trans, Trans, Cis-Geranylgeranyl Diphosphate-Generating) (MAR11409), EC 6.3.2.17
   farnesyl-PP + isopentenyl-pPP → PPi + trans,trans,cis-geranyl-geranyl-pp  (cytosol)

81. MAR07254, EC 2.5.1.87
   16 isopentenyl-pPP + trans,trans,cis-geranyl-geranyl-pp → dehydrodolichol-diphosphate + 16 PPi  (cytosol)
   Genes: DHDDS Closed in the default model.

82. MAR07258
   dehydrodolichol-diphosphate + H2O → dehydrodolichol-phosphate + H+ + Pi  (cytosol) Closed in the default model.

83. MAR07259
   dehydrodolichol-phosphate + H2O → dehydrodolichol + Pi  (cytosol) Closed in the default model.

84. MAR07260
   dehydrodolichol + H+ + NADPH → dolichol + NADP+  (cytosol) Closed in the default model.

Genes: GGPS1, FDPS, DHDDS, ALG10, DOLK, DPAGT1, ALG13, ALG14, ALG1, ALG2, ALG11, DPM1, DPM2, DPM3, ALG12, ALG3, ALG9, ALG5, ALG6, ALG8, ALG10B, RPN2, DAD1, STT3A, RPN1, DDOST, TUSC3, STT3B, MOGS, GANAB, MAN1A1, MAN1C1, MAN1B1, MAN1A2, MGAT1, MAN2A1, MAN2A2, MGAT2, MGAT3, MGAT4A, MGAT4B, MGAT4C, MGAT5, FUT8, B4GALT1, B4GALT2, B4GALT5, B4GALT3, ST6GAL1, ST6GAL2, MAN2B2, MAN2B1, MAN2C1, MANBA, AGA, ENGASE, CTSA, NEU2, NEU3, GLB1, NEU4, NEU1, GALNS, HEXB, HEXD, HEXA, FUCA2, FUCA1, DOLPP1